Exopolysaccharide biosynthesis - Candidatus Hodgkinia cicadicola TETUND2
KEGG pathway hcd00543
Organism: Candidatus Hodgkinia cicadicola TETUND2 (Prokaryotes > Bacteria > Alphaproteobacteria > Hodgkinia)
Genes are placed on KEGG's reference pathway by orthology. The organism may not use every step.
Class: Metabolism > Glycan biosynthesis and metabolism

Genes
* cysE (HCTETUND2_082): Serine acetyltransferase [K00640; EC 2.3.1.30]
